Pathway: Glycerophospholipid metabolism - Pyrococcus sp. NA2
KEGG pathway pyn00564
Organism: Pyrococcus sp. NA2 (Prokaryotes > Archaea > Methanobacteriota > Pyrococcus)
Projected from a reference pathway through KEGG orthologs, so not all of it need apply to this organism.
Class: Metabolism > Lipid metabolism

Reactions:
Glycerone phosphate => sn-Glycerol 1-phosphate. sn-Glycerol 1-phosphate + NAD+ <=> Glycerone phosphate + NADH + H+ (R05679, EC 1.1.1.261). Catalysed by glycerol-1-phosphate dehydrogenase [NAD(P)+]: PNA2_0061.
sn-Glycerol 1-phosphate => 3-(O-Geranylgeranyl)-sn-glycerol 1-phosphate. Geranylgeranyl diphosphate + sn-Glycerol 1-phosphate <=> Diphosphate + 3-(O-Geranylgeranyl)-sn-glycerol 1-phosphate (R04158, EC 2.5.1.41). Catalysed by phosphoglycerol geranylgeranyltransferase: PNA2_1786.
3-(O-Geranylgeranyl)-sn-glycerol 1-phosphate => 2,3-Bis-(O-geranylgeranyl)-sn-glycerol 1-phosphate. Geranylgeranyl diphosphate + 3-(O-Geranylgeranyl)-sn-glycerol 1-phosphate <=> Diphosphate + 2,3-Bis-(O-geranylgeranyl)-sn-glycerol 1-phosphate (R04520, EC 2.5.1.42). Catalysed by geranylgeranylglycerol-phosphate geranylgeranyltransferase: PNA2_0551.
2,3-Bis-(O-geranylgeranyl)-sn-glycerol 1-phosphate => CDP-2,3-bis-(O-geranylgeranyl)-sn-glycerol. CTP + 2,3-Bis-(O-geranylgeranyl)-sn-glycerol 1-phosphate <=> Diphosphate + CDP-2,3-bis-(O-geranylgeranyl)-sn-glycerol (R08966, EC 2.7.7.67). Catalysed by CDP-2,3-bis-(O-geranylgeranyl)-sn-glycerol synthase: PNA2_0955.
2,3-Bis-(O-geranylgeranyl)-sn-glycerol 1-phosphate => 2,3-Bis-(O-phytanyl)-sn-glycerol 1-phosphate. 2,3-Bis-(O-phytanyl)-sn-glycerol 1-phosphate + 8 NAD+ <=> 2,3-Bis-(O-geranylgeranyl)-sn-glycerol 1-phosphate + 8 NADH + 8 H+ (R10325, EC 1.3.1.101). Catalysed by digeranylgeranylglycerophospholipid reductase: PNA2_0702.
2,3-Bis-(O-geranylgeranyl)-sn-glycerol 1-phosphate => 2,3-Bis-(O-phytanyl)-sn-glycerol 1-phosphate. 2,3-Bis-(O-phytanyl)-sn-glycerol 1-phosphate + 8 NADP+ <=> 2,3-Bis-(O-geranylgeranyl)-sn-glycerol 1-phosphate + 8 NADPH + 8 H+ (R10326, EC 1.3.1.101). Catalysed by digeranylgeranylglycerophospholipid reductase: PNA2_0702.
2,3-Bis-(O-geranylgeranyl)-sn-glycerol 1-phosphate => 2,3-Bis-(O-phytanyl)-sn-glycerol 1-phosphate. 2,3-Bis-(O-phytanyl)-sn-glycerol 1-phosphate + Acceptor <=> 2,3-Bis-(O-geranylgeranyl)-sn-glycerol 1-phosphate + Reduced acceptor (R10331, EC 1.3.7.11). Catalysed by digeranylgeranylglycerophospholipid reductase: PNA2_0702.
Glycerone phosphate => sn-Glycerol 1-phosphate. sn-Glycerol 1-phosphate + NADP+ <=> Glycerone phosphate + NADPH + H+ (R05680, EC 1.1.1.261). Catalysed by glycerol-1-phosphate dehydrogenase [NAD(P)+]: PNA2_0061.
